Reactions with no subsystem in Saccharomyces cerevisiae S288C
Subsystem of Results_151006_Anaerobic_0.25_iMM904_NADcorrected_1127_FTHFLm (tlawrence3/Tasmanian-Devil), a genome-scale metabolic model of Saccharomyces cerevisiae S288C. It holds 13 reactions and 17 genes.

1. R_ACACT1
   2 Acetyl_CoA → Acetoacetyl_CoA + Coenzyme_A  (cytosol)
   Genes: ERG10

2. R_ACCOACr
   Acetyl_CoA + ATP + Bicarbonate ⇌ ADP + H + Malonyl_CoA + Phosphate  (cytosol)
   Genes: ACC1

3. R_DHFRi
   7 8 Dihydrofolate + H + Nicotinamide adenine dinucleotide phosphate reduced → NADP+ + 5 6 7 8 Tetrahydrofolate  (cytosol)
   Genes: DFR1

4. R_G5SADr
   L Glutamate 5 semialdehyde ⇌ 1 Pyrroline 5 carboxylate + H2O + H  (cytosol)

5. R_GLUDyi
   2_Oxoglutarate + H + Nicotinamide adenine dinucleotide phosphate reduced + Ammonium → L_Glutamate + H2O + NADP+  (cytosol)
   Genes: GDH1 or GDH3

6. R_GTHO
   Oxidized_glutathione + H + Nicotinamide adenine dinucleotide phosphate reduced → 2 Reduced_glutathione + NADP+  (cytosol)
   Genes: (GLR1 and GRX2) or (GLR1 and GRX1) or (GLR1 and GRX3) or (GLR1 and GRX4)

7. R_HSDyi
   L Aspartate 4 semialdehyde + H + Nicotinamide adenine dinucleotide phosphate reduced → L_Homoserine + NADP+  (cytosol)
   Genes: HOM6

8. R_OCBTi
   Carbamoyl_phosphate + Ornithine → L_Citrulline + H + Phosphate  (cytosol)
   Genes: ARG3

9. R_PDHcm
   Dihydrolipoamide + NAD+ → H + Lipoamide + Nicotinamide adenine dinucleotide reduced  (mitochondrion)
   Genes: KGD1 and KGD2 and LPD1

10. R_PRMICIi
   1 5 Phosphoribosyl 5 5 phosphoribosylamino methylideneaminoimidazole 4 carboxamide → 5 5 phospho 1 deoxyribulos 1 ylamino methylideneamino 1 5 phosphoribosyl imidazole 4 carboxamide  (cytosol)
   Genes: HIS6

11. R_PSCVTi
   Phosphoenolpyruvate + Shikimate 5 phosphate → 5 O 1 Carboxyvinyl 3 phosphoshikimate + Phosphate  (cytosol)
   Genes: ARO1

12. R_SHK3D
   3_Dehydroshikimate + H + Nicotinamide adenine dinucleotide phosphate reduced → NADP+ + Shikimate  (cytosol)
   Genes: ARO1

13. R_TMPKr
   ATP + Thiamin_monophosphate ⇌ ADP + Thiamine_diphosphate  (cytosol)

Genes: ERG10, ACC1, DFR1, GDH1, GDH3, GLR1, GRX2, GRX1, GRX3, GRX4, HOM6, ARG3, KGD1, KGD2, LPD1, HIS6, ARO1